# Fatty acid metabolism - Chryseobacterium wangxinyae
KEGG pathway cwg01212
Organism: Chryseobacterium wangxinyae (Prokaryotes > Bacteria > Bacteroidota > Chryseobacterium)
The steps and any description are KEGG's general ones. This genome's genes are matched to them by orthology.
Only part of this genome's gene assignments is listed here.
Class: Pathway map

## Reactions
* Acetyl-CoA => Malonyl-CoA. ATP + Acetyl-CoA + HCO3- <=> ADP + Orthophosphate + Malonyl-CoA (R00742, EC 6.4.1.2). Catalysed by acetyl-CoA carboxylase, biotin carboxylase subunit: accC (PGH12_10345).
